# Cardiolipin Biosynthesis CL(i-12:0/a-15:0/i-20:0/i-12:0) (SMP0050026, PW050934)

Organism: Homo sapiens
Category: Disease

## Description
Cardiolipin (CL) is an important component of the inner mitochondrial membrane where it constitutes about 20% of the total lipid composition. It is essential for the optimal function of numerous enzymes that are involved in mitochondrial energy metabolism. (Wikipedia) Cardiolipin biosynthesis occurs mainly in the mitochondria, but there also exists an alternative synthesis route for CDP-diacylglycerol that takes place in the endoplasmic reticulum. This second route may supplement this pathway. All membrane-localized enzymes are coloured dark green in the image. First, dihydroxyacetone phosphate (or glycerone phosphate) from glycolysis is used by the cytosolic enzyme glycerol-3-phosphate dehydrogenase [NAD(+)] to synthesize sn-glycerol 3-phosphate. Second, the mitochondrial outer membrane enzyme glycerol-3-phosphate acyltransferase esterifies an acyl-group to the sn-1 position of sn-glycerol 3-phosphate to form 1-acyl-sn-glycerol 3-phosphate (lysophosphatidic acid or LPA). Third, the enzyme 1-acyl-sn-glycerol-3-phosphate acyltransferase converts LPA into phosphatidic acid (PA or 1,2-diacyl-sn-glycerol 3-phosphate) by esterifying an acyl-group to the sn-2 position of the glycerol backbone. PA is then transferred to the inner mitochondrial membrane to continue cardiolipin synthesis. Fourth, magnesium-dependent phosphatidate cytidylyltransferase catalyzes the conversion of PA into CDP-diacylglycerol. Fifth, CDP-diacylglycerol--glycerol-3-phosphate 3-phosphatidyltransferase synthesizes phosphatidylglycerophosphate (PGP). Sixth, phosphatidylglycerophosphatase and protein-tyrosine phosphatase dephosphorylates PGP to form phosphatidylglycerol (PG). Last, cardiolipin synthase catalyzes the synthesis of cardiolipin by transferring a phosphatidyl group from a second CDP-diacylglycerol to PG. It requires a divalent metal cation cofactor. Newly synthesized cardiolipins undergo remodeling, a process carried out by the enzyme tafazzin. A mutated tafazzin gene disrupts this post-synthetic remodeling and causes Barth syndrome (BTHS), an X-linked human disease (PMID: 16973164). BTHS patients seem to lack acyl specificity and consequently, many potential cardiolipin species can exist (PMID: 16226238).

## Steps
1. NADH + Dihydroxyacetone phosphate + Hydrogen Ion => NAD + Glycerol 3-phosphate; enzyme: Glycerol-3-phosphate dehydrogenase [NAD(+)], cytoplasmic (GPD1)
2. Isododecanoyl-CoA + Glycerol 3-phosphate => Coenzyme A + LPA(i-12:0/0:0); enzyme: Glycerol-3-phosphate acyltransferase 1, mitochondrial (GPAM)
3. LPA(i-12:0/0:0) + Anteisopentadecanoyl-CoA => Coenzyme A + PA(i-12:0/a-15:0); enzyme: 1-acyl-sn-glycerol-3-phosphate acyltransferase epsilon (AGPAT5)
4. Cytidine triphosphate + PA(i-12:0/a-15:0) => CDP-DG(i-12:0/a-15:0) + Pyrophosphate; enzyme: Phosphatidate cytidylyltransferase 2 (CDS2); EC 2.7.7.41
5. CDP-DG(i-12:0/a-15:0) + Glycerol 3-phosphate => Cytidine monophosphate + PGP(i-12:0/a-15:0); enzyme: CDP-diacylglycerol--glycerol-3-phosphate 3-phosphatidyltransferase, mitochondrial (PGS1); EC 2.7.8.5
6. Water + PGP(i-12:0/a-15:0) => PG(i-12:0/a-15:0) + Phosphate; enzyme: Phosphatidylglycerophosphatase and protein-tyrosine phosphatase 1 (PTPMT1)
7. CDP-DG(i-20:0/i-12:0) + PG(i-12:0/a-15:0) => Cytidine monophosphate + CL(i-12:0/a-15:0/i-20:0/i-12:0); enzyme: Cardiolipin synthase (CRLS1)

## Linked pathways
Glycolysis via Dihydroxyacetone phosphate

## Proteins
Phosphatidate cytidylyltransferase 2 (CDS2, O95674); Cardiolipin synthase (CRLS1, Q9UJA2); CDP-diacylglycerol--glycerol-3-phosphate 3-phosphatidyltransferase, mitochondrial (PGS1, Q32NB8); Glycerol-3-phosphate acyltransferase 1, mitochondrial (GPAM, Q9HCL2); Glycerol-3-phosphate dehydrogenase [NAD(+)], cytoplasmic (GPD1, P21695); Phosphatidylglycerophosphatase and protein-tyrosine phosphatase 1 (PTPMT1, Q8WUK0); 1-acyl-sn-glycerol-3-phosphate acyltransferase epsilon (AGPAT5, Q9NUQ2)

## Metabolites
Anteisopentadecanoyl-CoA; CDP-DG(i-12:0/a-15:0); CDP-DG(i-20:0/i-12:0); CL(i-12:0/a-15:0/i-20:0/i-12:0); Coenzyme A; Cytidine monophosphate; Cytidine triphosphate; Dihydroxyacetone phosphate; Glycerol 3-phosphate; Hydrogen Ion; Isododecanoyl-CoA; LPA(i-12:0/0:0); NAD; NADH; PA(i-12:0/a-15:0); PG(i-12:0/a-15:0); PGP(i-12:0/a-15:0); Phosphate; Pyrophosphate; Water

## References
PMID 16678169, PMID 21173190, PMID 22409430, PMID 18238778, PMID 16460752, PMID 24549054, PMID 7772607, PMID 14702039, PMID 17974005